One subsystem of Path2Models BMID000000140527, a genome-scale metabolic model of Corynebacterium glutamicum (strain ATCC 13032 / DSM 20300 / JCM 1318 / LMG 3730 / NCIMB 10025): 18 reactions and 21 genes.
The model assigns no subsystems; reactions are grouped by the KEGG pathway of their KEGG reaction, so a group may be only a fragment of its pathway. Arrows are two-way because the pipeline did not curate directions.

1. succinyl-CoA:acetoacetate CoA-transferase, EC 2.8.3.5
   acetoacetate + succinyl-CoA(5-) <=> acetoacetyl-CoA(4-) + succinate(2-)  (intracellular)
   Genes: CGL_RS11845 [NCgl2306] or CGL_RS11850 [NCgl2307]

2. Acetyl-CoA:acetyl-CoA C-acetyltransferase, EC 2.3.1.16, 2.3.1.9
   CoA + acetoacetyl-CoA(4-) <=> 2 acetyl-CoA(4-)  (intracellular)
   Genes: CGL_RS11860 [NCgl2309]

3. (R)-Methylmalonyl-CoA CoA-carbonylmutase, EC 5.4.99.2
   succinyl-CoA(5-) <=> (R)-methylmalonyl-CoA(5-)  (intracellular)
   Genes: scpA [NCgl1471] or CGL_RS07670 [NCgl1472]

4. Propanoyl-CoA:carbon-dioxide ligase (ADP-forming), EC 6.4.1.3
   H(+) + (S)-methylmalonyl-CoA(5-) + ADP + phosphate <=> ATP + bicarbonate + propionyl-CoA(4-)  (intracellular)
   Genes: CGL_RS03530 [NCgl0677]

5. (S)-Methylmalonate semialdehyde:NAD+ oxidoreductase (CoA-propanoylating), EC 1.2.1.27
   CoA + NAD(+) + (S)-methylmalonate semialdehyde <=> NADH(2-) + CO(2) + propionyl-CoA(4-)  (intracellular)
   Genes: CGL_RS00840 [NCgl0157] or CGL_RS02745 [NCgl0521]

6. R07603, EC 1.2.4.4
   2 H(+) + (S)-3-methyl-2-oxovalerate + Thiamine diphosphate <=> CO(2) + 2-Methyl-1-hydroxybutyl-TPP  (intracellular)
   Genes: lpdA [NCgl0355] or CGL_RS03435 [NCgl0658]

7. R07604, EC 1.2.4.4
   H(+) + [Dihydrolipoyllysine-residue (2-methylpropanoyl)transferase] S-(2-methylbutanoyl)dihydrolipoyllysine + Thiamine diphosphate <=> 2-Methyl-1-hydroxybutyl-TPP + Enzyme N6-(lipoyl)lysine  (intracellular)
   Genes: lpdA [NCgl0355] or CGL_RS03435 [NCgl0658]

8. enzyme N6-(dihydrolipoyl)lysine:NAD+ oxidoreductase, EC 1.8.1.4
   H(+) + NADH(2-) + Enzyme N6-(lipoyl)lysine <=> dihydrolipoylprotein + NAD(+)  (intracellular)
   Genes: lpdA [NCgl0355] or CGL_RS03435 [NCgl0658] or CGL_RS05635 [NCgl1084] or sucB [NCgl2126] or aceE [NCgl2167]

9. (S)-2-methylbutanoyl-CoA:enzyme N6-(dihydrolipoyl)lysine S-(2-methylbutanoyl)transferase, EC 2.3.1.168
   dihydrolipoylprotein + 2-methylbutanoyl-CoA <=> CoA + [Dihydrolipoyllysine-residue (2-methylpropanoyl)transferase] S-(2-methylbutanoyl)dihydrolipoyllysine  (intracellular)
   Genes: lpdA [NCgl0355] or CGL_RS03435 [NCgl0658]

10. (S)-Methylmalonate semialdehyde:NAD+ oxidoreductase, EC 1.2.1.3
   H2O + NAD(+) + (S)-methylmalonate semialdehyde <=> 2 H(+) + NADH(2-) + methylmalonate(2-)  (intracellular)
   Genes: CGL_RS02755 [NCgl0523] or CGL_RS13310 [NCgl2578] or exaC [NCgl2698]

11. L-leucine:NAD+ oxidoreductase (deaminating), EC 1.4.1.9
   H(+) + NADH(2-) + NH4(+) + 4-methyl-2-oxopentanoate <=> L-leucine zwitterion + H2O + NAD(+)  (intracellular)
   Genes: CGL_RS10935 [NCgl2123]

12. L-Leucine:2-oxoglutarate aminotransferase, EC 2.6.1.42, 2.6.1.6, 2.6.1.67
   4-methyl-2-oxopentanoate + L-glutamate <=> L-leucine zwitterion + 2-oxoglutarate  (intracellular)
   Genes: CGL_RS10935 [NCgl2123] or MetaCyc_GJDM_2177_MONOMER

13. L-Valine:2-oxoglutarate aminotransferase, EC 2.6.1.42, 2.6.1.6
   3-methyl-2-oxobutanoate + L-glutamate <=> L-valine zwitterion + 2-oxoglutarate  (intracellular)
   Genes: CGL_RS10935 [NCgl2123] or CGL_RS14170 [NCgl2747] or MetaCyc_GJDM_2177_MONOMER

14. L-Isoleucine:2-oxoglutarate aminotransferase, EC 2.6.1.42, 2.6.1.67
   2-oxoglutarate + L-isoleucine zwitterion <=> (S)-3-methyl-2-oxovalerate + L-glutamate  (intracellular)
   Genes: CGL_RS10935 [NCgl2123] or MetaCyc_GJDM_2177_MONOMER

15. L-Isoleucine:oxygen oxidoreductase (deaminating), EC 1.4.3.2
   H2O + L-isoleucine zwitterion + dioxygen <=> NH4(+) + hydrogen peroxide + (S)-3-methyl-2-oxovalerate  (intracellular)
   Genes: CGL_RS10935 [NCgl2123]

16. L-Valine:NAD+ oxidoreductase(deaminating), EC 1.4.1.23, 1.4.1.9
   H(+) + NADH(2-) + NH4(+) + 3-methyl-2-oxobutanoate <=> L-valine zwitterion + H2O + NAD(+)  (intracellular)
   Genes: CGL_RS10935 [NCgl2123] or CGL_RS14170 [NCgl2747]

17. 3-Hydroxy-2-methylpropanoate:NAD+ oxidoreductase, EC 1.1.1.31, 1.1.1.35
   3-hydroxy-2-isobutyrate + NAD(+) <=> H(+) + NADH(2-) + (S)-methylmalonate semialdehyde  (intracellular)

18. L-3-amino-isobutanoate:2-oxoglutarate aminotransferase, EC 2.6.1.22
   2-oxoglutarate + (S)-3-aminoisobutyric acid zwitterion <=> L-glutamate + (S)-methylmalonate semialdehyde  (intracellular)
   Genes: gabT [NCgl0462] or MetaCyc_GJDM_485_MONOMER

Genes: lpdA, CGL_RS03435, CGL_RS05635, sucB, aceE, CGL_RS11860, CGL_RS11845, CGL_RS11850, CGL_RS10935, CGL_RS14170, MetaCyc_GJDM_2177_MONOMER, scpA, CGL_RS07670, CGL_RS03530, CGL_RS02755, CGL_RS13310, exaC, CGL_RS00840, CGL_RS02745, gabT, MetaCyc_GJDM_485_MONOMER

Subsystem: Valine, leucine and isoleucine degradation